# Cardiolipin Biosynthesis CL(11:0/18:0/20:0/i-20:0) (SMP0610855)

Organism: Rattus norvegicus
Category: Metabolite Pathway / Metabolic
Propagated by homology from SMP0185152

## Description
Cardiolipin (CL) is an important component of the inner mitochondrial membrane where it constitutes about 20% of the total lipid composition. It is essential for the optimal function of numerous enzymes that are involved in mitochondrial energy metabolism (Wikipedia). Cardiolipin biosynthesis occurs mainly in the mitochondria, but there also exists an alternative synthesis route for CDP-diacylglycerol that takes place in the endoplasmic reticulum. This second route may supplement this pathway. All membrane-localized enzymes are coloured dark green in the image. First, dihydroxyacetone phosphate (or glycerone phosphate) from glycolysis is used by the cytosolic enzyme glycerol-3-phosphate dehydrogenase [NAD(+)] to synthesize sn-glycerol 3-phosphate. Second, the mitochondrial outer membrane enzyme glycerol-3-phosphate acyltransferase esterifies an acyl-group to the sn-1 position of sn-glycerol 3-phosphate to form 1-acyl-sn-glycerol 3-phosphate (lysophosphatidic acid or LPA). Third, the enzyme 1-acyl-sn-glycerol-3-phosphate acyltransferase converts LPA into phosphatidic acid (PA or 1,2-diacyl-sn-glycerol 3-phosphate) by esterifying an acyl-group to the sn-2 position of the glycerol backbone. PA is then transferred to the inner mitochondrial membrane to continue cardiolipin synthesis. Fourth, magnesium-dependent phosphatidate cytidylyltransferase catalyzes the conversion of PA into CDP-diacylglycerol. Fifth, CDP-diacylglycerol--glycerol-3-phosphate 3-phosphatidyltransferase synthesizes phosphatidylglycerophosphate (PGP). Sixth, phosphatidylglycerophosphatase and protein-tyrosine phosphatase dephosphorylates PGP to form phosphatidylglycerol (PG). Last, cardiolipin synthase catalyzes the synthesis of cardiolipin by transferring a phosphatidyl group from a second CDP-diacylglycerol to PG. It requires a divalent metal cation cofactor.

## References
PMID 15057822, PMID 22673903, PMID 15489334, PMID 15632090